One subsystem of filtered-Reactions.tbl (DriesClose/Validation-PaRMMoSaHN), a genome-scale metabolic model of an organism or community that the file does not name: 20 reactions and 7 genes.

1. L-Tryptophan:2-oxoglutarate aminotransferase, EC 2.6.1.1, 2.6.1.57, 2.6.1.27
   2-Oxoglutarate + L-Tryptophan <=> L-Glutamate + Indolepyruvate  (cytosol)
   Genes: OCPOBL_04985

2. L-Phenylalanine:2-oxoglutarate aminotransferase, EC 2.6.1.1, 2.6.1.57, 2.6.1.27
   2-Oxoglutarate + L-Phenylalanine <=> L-Glutamate + Phenylpyruvate  (cytosol)
   Genes: OCPOBL_04985

3. 5-Hydroxy-L-tryptophan:2-oxoglutarate aminotransferase, EC 2.6.1.1, 2.6.1.57, 2.6.1.27
   2-Oxoglutarate + 5-Hydroxy-L-tryptophan <=> L-Glutamate + 5-Hydroxyindolepyruvate  (cytosol)
   Genes: OCPOBL_04985

4. Ethanol:NAD+ oxidoreductase, EC 1.1.1.1
   NAD + Ethanol <=> H+ + NADH + Acetaldehyde  (cytosol)
   Genes: OCPOBL_06535 or OCPOBL_15640

5. Glycerol:NAD+ oxidoreductase, EC 1.1.1.1
   NAD + Glycerol <=> H+ + NADH + D-Glyceraldehyde  (cytosol)
   Genes: OCPOBL_06535 or OCPOBL_15640 or OCPOBL_23490

6. Retinol:NAD+ oxidoreductase, EC 1.1.1.1
   NAD + Retinol <=> H+ + NADH + Retinal  (cytosol)
   Genes: OCPOBL_06535 or OCPOBL_15640

7. Propane-1,3-diol:NAD+ 1-oxidoreductase, EC 1.1.1.1
   H+ + NADH + Propanal <=> NAD + Optal  (cytosol)
   Genes: OCPOBL_06535 or OCPOBL_10960 or OCPOBL_14770 or OCPOBL_15640 or OCPOBL_18875

8. Phenylethylalcohol:NAD+ oxidoreductase, EC 1.1.1.1
   NAD + 2-phenylethanol <=> H+ + NADH + alpha-Tolualdehyde  (cytosol)
   Genes: OCPOBL_06535 or OCPOBL_15640

9. 4-Hydroxyphenylethanol:NAD+ oxidoreductase, EC 1.1.1.1
   NAD + Tyrosol <=> H+ + NADH + 4-Hydroxyphenylacetaldehyde  (cytosol)
   Genes: OCPOBL_06535 or OCPOBL_15640

10. rxn03282, EC 1.1.1.1
   NAD + 5beta-Cholestane-3alpha,7alpha,26-triol <=> H+ + NADH + 3alpha,7alpha-Dihydroxy-5beta-cholestan-26-al  (cytosol)
   Genes: OCPOBL_06535 or OCPOBL_15640

11. 3,4-Dihydroxyphenylethyleneglycol:NAD+ oxidoreductase, EC 1.1.1.1
   NAD + 3,4-Dihydroxyphenylethyleneglycol <=> H+ + NADH + 3,4-Dihydroxymandelaldehyde  (cytosol)
   Genes: OCPOBL_06535 or OCPOBL_15640

12. 3-Methylbutanol:NAD(P) oxidoreductase, EC 1.1.1.1
   NAD + Isoamyl alcohol <=> H+ + NADH + 3-Methylbutanal  (cytosol)
   Genes: OCPOBL_06535 or OCPOBL_15640

13. 1-hydroxymethylnaphthalene:NAD+ oxidoreductase, EC 1.1.1.1
   NAD + 1-Naphthalenemethanol <=> H+ + NADH + 1-Naphthaldehyde  (cytosol)
   Genes: OCPOBL_06535 or OCPOBL_15640

14. (2-naphthyl)methanol:NAD+ oxidoreductase, EC 1.1.1.1
   NAD + (2-Naphthyl)methanol <=> H+ + NADH + 2-Naphthaldehyde  (cytosol)
   Genes: OCPOBL_06535 or OCPOBL_15640

15. Trichloroethanol:NAD+ oxidoreductase, EC 1.1.1.1
   H+ + NADH + Chloral hydrate => H2O + NAD + Trichloroethanol  (cytosol)
   Genes: OCPOBL_06535 or OCPOBL_15640

16. alcophosphamide:NAD+ oxidoreductase, EC 1.1.1.1
   H+ + NADH + Aldophosphamide <=> NAD + Alcophosphamide  (cytosol)
   Genes: OCPOBL_06535 or OCPOBL_15640

17. 2-phenyl-1,3-propanediol monocarbamate:NAD+ oxidoreductase, EC 1.1.1.1
   NAD + 2-Phenyl-1,3-propanediol monocarbamate <=> H+ + NADH + 3-Carbamoyl-2-phenylpropionaldehyde  (cytosol)
   Genes: OCPOBL_06535 or OCPOBL_15640

18. 4-hydroxy-5-phenyltetrahydro-1,3-oxazin-2-one:NAD+ oxidoreductase, EC 1.1.1.1
   NAD + 4-Hydroxy-5-phenyltetrahydro-1,3-oxazin-2-one <=> H+ + NADH + 5-Phenyl-1,3-oxazinane-2,4-dione  (cytosol)
   Genes: OCPOBL_06535 or OCPOBL_15640

19. trans-3-Chloro-2-propene-1-ol:NAD+ oxidoreductase, EC 1.1.1.1
   NAD + trans-3-Chloro-2-propene-1-ol <=> H+ + NADH + 3-Chloroallyl aldehyde  (cytosol)
   Genes: OCPOBL_06535 or OCPOBL_15640

20. cis-3-Chloro-2-propene-1-ol:NAD+ oxidoreductase, EC 1.1.1.1
   NAD + cis-3-Chloro-2-propene-1-ol <=> H+ + NADH + cis-3-Chloroallyl aldehyde  (cytosol)
   Genes: OCPOBL_06535 or OCPOBL_15640

Subsystem: L-phenylalanine degradation III